Phosphatidylcholine Biosynthesis PC(20:0/16:0) (SMP0014566, PW015437)

Organism: Homo sapiens
Category: Metabolic

Description:
Phosphatidylcholines (PC) are a class of phospholipids that incorporate a phosphocholine headgroup into a diacylglycerol backbone. They are the most abundant phospholipid in eukaryotic cell membranes and has both structural and signalling roles. In eukaryotes, there exist two phosphatidylcholine biosynthesis pathways: the Kennedy pathway and the methylation pathway. The Kennedy pathway begins with the direct phosphorylation of free choline into phosphocholine followed by conversion into CDP-choline and subsequently phosphatidylcholine. It is the major synthesis route in animals. The methylation pathway involves the 3 successive methylations of phosphatidylethanolamine to form phosphatidylcholine. The first reaction of the Kennedy pathway involves the cytosol-localized enzyme choline/ethanolamine kinase catalyzing the conversion of choline into phosphocholine. Second, choline-phosphate cytidylyltransferase, localized to the endoplasmic reticulum membrane, catalyzes the conversion of phosphocholine to CDP-choline. Last, choline/ethanolaminephosphotransferase catalyzes phosphatidylcholine biosynthesis from CDP-choline. It requires either magnesium or manganese ions as cofactors. A parallel Kennedy pathway forms phosphatidylethanolamine from ethanolamine - the only difference being a different enzyme, ethanolamine-phosphate cytidylyltransferase, catalyzing the second step. Phosphatidylethanolamine is also synthesized from phosphatidylserine in the mitochondrial membrane by phosphatidylserine decarboxylase. Phosphatidylethanolamine funnels into the methylation pathway in which phosphatidylethanolamine N-methyltransferase (PEMT) then catalyzes three sequential N-methylation steps to convert phosphatidylethanolamine to phosphatidylcholine. PEMT uses S-adenosyl-L-methionine as a methyl donor.

Steps:
1. PS(20:0/16:0) => PE(20:0/16:0) + Carbon dioxide; enzyme: Phosphatidylserine decarboxylase proenzyme (PISD)
2. PE(20:0/16:0) + S-Adenosylmethionine => S-Adenosylhomocysteine + PE-NMe(20:0/16:0); enzyme: Phosphatidylethanolamine N-methyltransferase (PEMT)
3. PE-NMe(20:0/16:0) + S-Adenosylmethionine => S-Adenosylhomocysteine + PE-NMe2(20:0/16:0); enzyme: Phosphatidylethanolamine N-methyltransferase (PEMT); EC 2.1.1.71
4. PE-NMe2(20:0/16:0) + S-Adenosylmethionine => S-Adenosylhomocysteine + PC(20:0/16:0); enzyme: Phosphatidylethanolamine N-methyltransferase (PEMT); EC 2.1.1.71
5. Ethanolamine + Adenosine triphosphate => Adenosine diphosphate + Hydrogen Ion + O-Phosphoethanolamine; enzyme: Choline kinase alpha (CHKA); EC 2.7.1.82
6. Cytidine triphosphate + O-Phosphoethanolamine => CDP-Ethanolamine + Pyrophosphate; enzyme: Ethanolamine-phosphate cytidylyltransferase (PCYT2); EC 2.7.7.14
7. DG(20:0/16:0/0:0) + CDP-Ethanolamine => Cytidine monophosphate + PE(20:0/16:0); enzyme: Choline/ethanolaminephosphotransferase 1 (CEPT1)
8. Choline + Adenosine triphosphate => Adenosine diphosphate + Phosphorylcholine; enzyme: Choline kinase alpha (CHKA)
9. Cytidine triphosphate + Phosphorylcholine => CDP-Choline + Pyrophosphate; enzyme: Choline-phosphate cytidylyltransferase A (PCYT1A); EC 2.7.7.15
10. DG(20:0/16:0/0:0) + CDP-Choline => Cytidine monophosphate + PC(20:0/16:0) + Hydrogen Ion; enzyme: Choline/ethanolaminephosphotransferase 1 (CEPT1)

Proteins:
Phosphatidylethanolamine N-methyltransferase (PEMT, Q9UBM1); Phosphatidylserine decarboxylase proenzyme (PISD, Q9UG56); Ethanolamine-phosphate cytidylyltransferase (PCYT2, Q99447); Choline/ethanolaminephosphotransferase 1 (CEPT1, Q9Y6K0); Choline kinase alpha (CHKA, P35790); Choline-phosphate cytidylyltransferase A (PCYT1A, P49585)

Metabolites:
Adenosine diphosphate; Adenosine triphosphate; CDP-Choline; CDP-Ethanolamine; Carbon dioxide; Choline; Cytidine monophosphate; Cytidine triphosphate; DG(20:0/16:0/0:0); Ethanolamine; Hydrogen Ion; O-Phosphoethanolamine; PC(20:0/16:0); PE(20:0/16:0); PE-NMe(20:0/16:0); PE-NMe2(20:0/16:0); PS(20:0/16:0); Phosphorylcholine; Pyrophosphate; S-Adenosylhomocysteine; S-Adenosylmethionine

References:
PMID 19915674, PMID 22791820, PMID 10893425, PMID 24387990, PMID 24387991, PMID 7918629, PMID 9083101, PMID 14702039